AGORA2 Anaerococcus lactolyticus S7 1 13: Nucleotide salvage pathway
Organism: Anaerococcus lactolyticus S7 1 13
4 reactions and 3 genes.

- Adenine + 5-Phospho-alpha-D-ribose 1-diphosphate => AMP + Diphosphate in the cytosol. Adenine Phosphoribosyltransferase (EC 2.4.2.7, 2.4.2.8), encoded by HMPREF1630_RS07715. Rhea 16612; KEGG R00190; MetaNetX MNXR95482.
- Guanine + 5-Phospho-alpha-D-ribose 1-diphosphate => GMP + Diphosphate in the cytosol. Guanine Phosphoribosyltransferase (EC 2.4.2.22, 2.4.2.7, 2.4.2.8), encoded by HMPREF1630_RS03220. Rhea 25427; KEGG R01229; MetaNetX MNXR100409.
- Hypoxanthine + 5-Phospho-alpha-D-ribose 1-diphosphate => IMP + Diphosphate in the cytosol. Hypoxanthine Phosphoribosyltransferase (Hypoxanthine) (EC 2.4.2.8), encoded by HMPREF1630_RS03220. Rhea 17976; KEGG R01132; MetaNetX MNXR100752.
- 5-Phospho-alpha-D-ribose 1-diphosphate + uracil => Diphosphate + UMP in the cytosol. uracil phosphoribosyltransferase (EC 2.4.2.9), encoded by HMPREF1630_RS07755 and unknown gene. KEGG R00966; MetaNetX MNXR105142.

Genes: HMPREF1630_RS07715, HMPREF1630_RS03220, HMPREF1630_RS07755